iMF721_SMBL3FBC2 (mfondi/CDKL5_recombinant_production): Reactions with no subsystem (part 2 of 3)
Organism: an organism or community that the file does not name
397 reactions and 166 genes.

136. Phospholipase A1 (phosphatidylethanolamine, n-C16:0) (periplasm) (rxn09133), EC 3.1.1.32
   H2O + phosphatidylethanolamine dihexadecanoyl <=> H+ + Palmitate + 2-Acyl-sn-glycero-3-phosphoethanolamine (n-C16:0)  (cytosol)
   Genes: PSHA_RS00885

137. Lysophospholipase L1 (2-acylglycerophosphotidate, n-C16:0) (periplasm) (rxn08799), EC 3.1.1.5
   H2O + 1-hexadecanoyl-sn-glycerol 3-phosphate <=> H+ + Glycerol-3-phosphate + Palmitate  (cytosol)
   Genes: PSHA_RS01850 or PSHA_RS00260

138. Phosphatidylglycerol synthase (n-C16:1) (rxn09112), EC 2.7.8.5
   Glycerol-3-phosphate + CDP-1,2-dihexadec-9-enoylglycerol <=> CMP + Phosphatidylglycerophosphate dihexadec-9-enoyl  (cytosol)
   Genes: PSHA_RS15945 and PSHA_RS09455

139. phosphatidylglycerol phosphate phosphatase (n-C16:1) (rxn09105), EC 3.1.3.27
   H2O + Phosphatidylglycerophosphate dihexadec-9-enoyl => Phosphate + H+ + Phosphatidylglycerol dihexadec-9-enoyl  (cytosol)
   Genes: PSHA_RS11665

140. Phospholipase A1 (phosphatidylglycerol, n-C16:1) (periplasm) (rxn09141), EC 3.1.1.32
   H2O + Phosphatidylglycerol dihexadec-9-enoyl <=> H+ + hexadecenoate + 2-Acyl-sn-glycero-3-phosphoglycerol hexadec-9-enoyl  (cytosol)
   Genes: PSHA_RS00885

141. Phospholipase A1 (phosphatidylethanolamine, n-C16:1) (periplasm) (rxn09134), EC 3.1.1.32
   H2O + phosphatidylethanolamine dihexadec-9enoyl <=> H+ + hexadecenoate + 2-Acyl-sn-glycero-3-phosphoethanolamine hexadec-9-enoyl  (cytosol)
   Genes: PSHA_RS00885

142. Phospholipase A1 (phosphatidate, n-C16:1) (periplasm) (rxn09127), EC 3.1.1.32
   H2O + 1,2-dihexadec-9-enoyl-sn-glycerol 3-phosphate <=> H+ + hexadecenoate + 2-hexadec-9-enoyl-sn-glycerol 3-phosphate  (cytosol)
   Genes: PSHA_RS00885

143. Lysophospholipase L2 (2-acylglycerophosphoglycerol, n-C16:1) (rxn08849), EC 3.1.1.5
   H2O + 2-Acyl-sn-glycero-3-phosphoglycerol hexadec-9-enoyl <=> H+ + Glycerophosphoglycerol + hexadecenoate  (cytosol)
   Genes: PSHA_RS01850 or PSHA_RS00260

144. Lysophospholipase L1 (2-acylglycerophosphoglycerol, n-C14:1) (periplasm) (rxn08812), EC 3.1.1.5
   H2O + 1-Acyl-sn-glycero-3-phosphoglycerol tetradec-7-enoyl <=> H+ + Glycerophosphoglycerol + tetradecenoate  (cytosol)
   Genes: PSHA_RS01850 or PSHA_RS00260

145. Lysophospholipase L1 (2-acylglycerophosphoglycerol, n-C14:0) (periplasm) (rxn08811), EC 3.1.1.5
   H2O + 1-Acyl-sn-glycero-3-phosphoglycerol tetradecanoyl <=> H+ + Glycerophosphoglycerol + Myristic acid  (cytosol)
   Genes: PSHA_RS01850 or PSHA_RS00260

146. Lysophospholipase L1 (2-acylglycerophosphoglycerol, n-C18:0) (periplasm) (rxn08815), EC 3.1.1.5
   H2O + 1-Acyl-sn-glycero-3-phosphoglycerol octadecanoyl <=> H+ + ocdca + Glycerophosphoglycerol  (cytosol)
   Genes: PSHA_RS01850 or PSHA_RS00260

147. Lysophospholipase L2 (2-acylglycerophosphoethanolamine, n-C18:0) (rxn08843), EC 3.1.1.5
   H2O + 2-Acyl-sn-glycero-3-phosphoethanolamine (n-C18:0) <=> H+ + Glycerophosphoethanolamine + ocdca  (cytosol)
   Genes: PSHA_RS01850 or PSHA_RS00260

148. Lysophospholipase L1 (2-acylglycerophosphoethanolamine, n-C14:0) (periplasm) (rxn08804), EC 3.1.1.5
   H2O + 1-Acyl-sn-glycero-3-phosphoethanolamine tetradecanoyl <=> H+ + Glycerophosphoethanolamine + Myristic acid  (cytosol)
   Genes: PSHA_RS01850 or PSHA_RS00260

149. Lysophospholipase L2 (2-acylglycerophosphoethanolamine, n-C14:0) (rxn08839), EC 3.1.1.5
   H2O + 2-Acyl-sn-glycero-3-phosphoethanolamine tetradecanoyl <=> H+ + Glycerophosphoethanolamine + Myristic acid  (cytosol)
   Genes: PSHA_RS01850 or PSHA_RS00260

150. Biomass assembly reaction (RXNbiomass)
   0.05 5-Methyltetrahydrofolate [cytosol] + 5e-05 Acetyl-CoA [cytosol] + 0.001 AMP [cytosol] + 5e-06 CoA [cytosol] + 5e-06 FAD [cytosol] + 0.00215 NAD [cytosol] + 5e-06 NADH [cytosol] + 0.00013 NADP [cytosol] + 0.0004 NADPH [cytosol] + 0.035 Putrescine [cytosol] + 0.007 Spermidine [cytosol] + 3e-06 Succinyl-CoA [cytosol] + 0.003 UDP-glucose [cytosol] + 0.47 Glycogen [cytosol] + 0.0114 Lipooligosaccharide [cytosol] + 0.001608 DNA [cytosol] + 0.0277812 generic peptidoglycan (mass) [extracellular] + 0.069 Phosphatidylethanolamine [cytosol] + 0.0200076 Phosphatidylglycerol [cytosol] + 0.002818 RNA transcription [cytosol] + 0.000487 Protein [cytosol] + 6.9e-05 1,2-diacyl-sn-glycerol 3-phosphate [cytosol] + 0.010152 Glycerophosphoethanolamine [cytosol] + 40 ATP [cytosol] + 40 H2O [cytosol] => 40 ADP [cytosol] + 40 Phosphate [cytosol] + 40 H+ [cytosol] +
   Genes: GapFill

151. Phospholipase A2 (phosphatidylglycerol, n-C14:0) (periplasm) (rxn09159), EC 3.1.1.4
   H2O + Phosphatidylglycerol ditetradecanoyl <=> H+ + Myristic acid + 1-Acyl-sn-glycero-3-phosphoglycerol tetradecanoyl  (cytosol)
   Genes: PSHA_RS00885

152. Phospholipase A2 (phosphatidylethanolamine, n-C14:0) (periplasm) (rxn09152), EC 3.1.1.4
   H2O + phosphatidylethanolamine ditetradecanoyl <=> H+ + Myristic acid + 1-Acyl-sn-glycero-3-phosphoethanolamine tetradecanoyl  (cytosol)
   Genes: PSHA_RS00885

153. Phospholipase A1 (phosphatidate, n-C14:0) (periplasm) (rxn09124), EC 3.1.1.32
   H2O + 1,2-ditetradecanoyl-sn-glycerol 3-phosphate <=> H+ + Myristic acid + 2-tetradecanoyl-sn-glycerol 3-phosphate  (cytosol)
   Genes: PSHA_RS00885

154. Phospholipase A1 (phosphatidylethanolamine, n-C14:0) (periplasm) (rxn09131), EC 3.1.1.32
   H2O + phosphatidylethanolamine ditetradecanoyl <=> H+ + Myristic acid + 2-Acyl-sn-glycero-3-phosphoethanolamine tetradecanoyl  (cytosol)
   Genes: PSHA_RS00885

155. Phospholipase A1 (phosphatidylglycerol, n-C14:0) (periplasm) (rxn09138), EC 3.1.1.32
   H2O + Phosphatidylglycerol ditetradecanoyl <=> H+ + Myristic acid + 2-Acyl-sn-glycero-3-phosphoglycerol tetradecanoyl  (cytosol)
   Genes: PSHA_RS00885

156. Lysophospholipase L1 (2-acylglycerophosphotidate, n-C14:0) (periplasm) (rxn08797), EC 3.1.1.5
   H2O + 1-tetradecanoyl-sn-glycerol 3-phosphate <=> H+ + Glycerol-3-phosphate + Myristic acid  (cytosol)
   Genes: PSHA_RS01850 or PSHA_RS00260

157. Lysophospholipase L2 (2-acylglycerophosphotidate, n-C14:1) (rxn08819), EC 3.1.1.5
   H2O + 2-tetradec-7-enoyl-sn-glycerol 3-phosphate <=> H+ + Glycerol-3-phosphate + tetradecenoate  (cytosol)
   Genes: PSHA_RS01850 or PSHA_RS00260

158. palmitoyl-glycerol-3-phosphate O-acyltransferase (rxn10202), EC 2.3.1.15
   Glycerol-3-phosphate + Palmitoyl-CoA => CoA + 1-hexadecanoyl-sn-glycerol 3-phosphate  (cytosol)
   Genes: (PSHA_RS08875 and PSHA_RS11360) or PSHA_RS00725

159. palmitoyl-1-acylglycerol-3-phosphate O-acyltransferase (rxn10211), EC 2.3.1.51
   Palmitoyl-CoA + 1-hexadecanoyl-sn-glycerol 3-phosphate => CoA + 1,2-dihexadecanoyl-sn-glycerol 3-phosphate  (cytosol)
   Genes: PSHA_RS12720

160. CDP-diacylglycerol synthetase (n-C16:0) (rxn08309), EC 2.7.7.41
   CTP + 1,2-dihexadecanoyl-sn-glycerol 3-phosphate <=> PPi + CDP-1,2-dihexadecanoylglycerol  (cytosol)
   Genes: PSHA_RS10035

161. Phosphatidylserine syntase (n-C16:0) (rxn09208), EC 2.7.8.8
   L-Serine + CDP-1,2-dihexadecanoylglycerol => CMP + H+ + phosphatidylserine dihexadecanoyl  (cytosol)
   Genes: PSHA_RS08430

162. Phosphatidylserine decarboxylase (n-C16:0) (rxn09200), EC 4.1.1.65
   2 H+ + phosphatidylserine dihexadecanoyl <=> CO2 + phosphatidylethanolamine dihexadecanoyl  (cytosol)
   Genes: PSHA_RS02355

163. Phospholipase A1 (phosphatidate, n-C16:0) (periplasm) (rxn09126), EC 3.1.1.32
   H2O + 1,2-dihexadecanoyl-sn-glycerol 3-phosphate <=> H+ + Palmitate + 2-hexadecanoyl-sn-glycerol 3-phosphate  (cytosol)
   Genes: PSHA_RS00885

164. Lysophospholipase L2 (2-acylglycerophosphoglycerol, n-C16:0) (rxn08848), EC 3.1.1.5
   H2O + 2-Acyl-sn-glycero-3-phosphoglycerol hexadecanoyl <=> H+ + Palmitate + Glycerophosphoglycerol  (cytosol)
   Genes: PSHA_RS01850 or PSHA_RS00260

165. Lysophospholipase L2 (2-acylglycerophosphoglycerol, n-C14:0) (rxn08846), EC 3.1.1.5
   H2O + 2-Acyl-sn-glycero-3-phosphoglycerol tetradecanoyl <=> H+ + Glycerophosphoglycerol + Myristic acid  (cytosol)
   Genes: PSHA_RS01850 or PSHA_RS00260

166. Lysophospholipase L2 (2-acylglycerophosphoglycerol, n-C18:0) (rxn08850), EC 3.1.1.5
   H2O + 2-Acyl-sn-glycero-3-phosphoglycerol octadecanoyl <=> H+ + ocdca + Glycerophosphoglycerol  (cytosol)
   Genes: PSHA_RS01850 or PSHA_RS00260

167. Phospholipase A2 (phosphatidylethanolamine, n-C18:0) (periplasm) (rxn09156), EC 3.1.1.4
   H2O + phosphatidylethanolamine dioctadecanoyl <=> 3 H+ + ocdca + L-2-Lysophosphatidylethanolamine  (cytosol)
   Genes: PSHA_RS00885

168. Phospholipase A2 (phosphatidylethanolamine, n-C18:1) (periplasm) (rxn09157), EC 3.1.1.4
   H2O + phosphatidylethanolamine dioctadec-11-enoyl <=> H+ + L-2-Lysophosphatidylethanolamine + octadecenoate  (cytosol)
   Genes: PSHA_RS00885

169. Lysophospholipase L1 (2-acylglycerophosphoethanolamine, n-C18:0) (periplasm) (rxn08808), EC 3.1.1.5
   H2O + H+ + L-2-Lysophosphatidylethanolamine => Glycerophosphoethanolamine + ocdca  (cytosol)
   Genes: PSHA_RS01850 or PSHA_RS00260

170. Phospholipase A2 (phosphatidate, n-C18:1) (periplasm) (rxn09150), EC 3.1.1.4
   H2O + 1,2-dioctadec-11-enoyl-sn-glycerol 3-phosphate <=> H+ + octadecenoate + 1-octadec-11-enoyl-sn-glycerol 3-phosphate  (cytosol)
   Genes: PSHA_RS00885

171. Phospholipase A2 (phosphatidylglycerol, n-C18:1) (periplasm) (rxn09164), EC 3.1.1.4
   H2O + Phosphatidylglycerol dioctadec-11-enoyl <=> H+ + octadecenoate + 1-Acyl-sn-glycero-3-phosphoglycerol octadec-11-enoyl  (cytosol)
   Genes: PSHA_RS00885

172. fatty-acid--CoA ligase (octadecenoate) (rxn09448), EC 6.2.1.3
   ATP + CoA + H+ + octadecenoate => PPi + AMP + Octadecenoyl-CoA  (cytosol)
   Genes: (PSHA_RS06855 and PSHA_RS17250) or (PSHA_RS10520 and PSHA_RS10530)

173. Phospholipase A1 (phosphatidylglycerol, n-C18:1) (periplasm) (rxn09143), EC 3.1.1.32
   H2O + Phosphatidylglycerol dioctadec-11-enoyl <=> H+ + octadecenoate + 2-Acyl-sn-glycero-3-phosphoglycerol octadec-11-enoyl  (cytosol)
   Genes: PSHA_RS00885

174. Lysophospholipase L1 (2-acylglycerophosphotidate, n-C18:1) (periplasm) (rxn08802), EC 3.1.1.5
   H2O + 1-octadec-11-enoyl-sn-glycerol 3-phosphate <=> H+ + Glycerol-3-phosphate + octadecenoate  (cytosol)
   Genes: PSHA_RS01850 or PSHA_RS00260

175. glycerol-3-phosphate acyltransferase (C18:0) (rxn08551), EC 2.3.1.15
   Glycerol-3-phosphate + Octadecanoyl-ACP => ACP + 1-octadecanoyl-sn-glycerol 3-phosphate  (cytosol)
   Genes: (PSHA_RS08875 and PSHA_RS11360) or PSHA_RS00725

176. 1-octadecanoyl-sn-glycerol 3-phosphate O-acyltransferase (n-C18:0) (rxn08088), EC 2.3.1.51
   Octadecanoyl-ACP + 1-octadecanoyl-sn-glycerol 3-phosphate => ACP + 1,2-dioctadecanoyl-sn-glycerol 3-phosphate  (cytosol)
   Genes: PSHA_RS12720

177. Phosphatidylglycerol synthase (n-C18:1) (rxn09114), EC 2.7.8.5
   Glycerol-3-phosphate + CDP-1,2-dioctadec-11-enoylglycerol <=> CMP + Phosphatidylglycerophosphate dioctadec-11-enoyl  (cytosol)
   Genes: PSHA_RS15945 and PSHA_RS09455

178. phosphatidylglycerol phosphate phosphatase (n-C18:1) (rxn09107), EC 3.1.3.27
   H2O + Phosphatidylglycerophosphate dioctadec-11-enoyl => Phosphate + H+ + Phosphatidylglycerol dioctadec-11-enoyl  (cytosol)
   Genes: PSHA_RS11665

179. Phosphatidylglycerol synthase (n-C14:0) (rxn09109), EC 2.7.8.5
   Glycerol-3-phosphate + CDP-1,2-ditetradecanoylglycerol <=> CMP + Phosphatidylglycerophosphate ditetradecanoyl  (cytosol)
   Genes: PSHA_RS15945 and PSHA_RS09455

180. phosphatidylglycerol phosphate phosphatase (n-C14:0) (rxn09102), EC 3.1.3.27
   H2O + Phosphatidylglycerophosphate ditetradecanoyl => Phosphate + H+ + Phosphatidylglycerol ditetradecanoyl  (cytosol)
   Genes: PSHA_RS11665

181. Lysophospholipase L1 (2-acylglycerophosphotidate, n-C14:1) (periplasm) (rxn08798), EC 3.1.1.5
   H2O + 1-tetradec-7-enoyl-sn-glycerol 3-phosphate <=> H+ + Glycerol-3-phosphate + tetradecenoate  (cytosol)
   Genes: PSHA_RS01850 or PSHA_RS00260

182. glycerol-3-phosphate acyltransferase (C16:1) (rxn08550), EC 2.3.1.15
   Glycerol-3-phosphate + Hexadecenoyl-ACP => ACP + 1-hexadec-9-enoyl-sn-glycerol 3-phosphate  (cytosol)
   Genes: (PSHA_RS08875 and PSHA_RS11360) or PSHA_RS00725

183. 1-hexadec-7-enoyl-sn-glycerol 3-phosphate O-acyltransferase (n-C16:1) (rxn08087), EC 2.3.1.51
   Hexadecenoyl-ACP + 1-hexadec-9-enoyl-sn-glycerol 3-phosphate => ACP + 1,2-dihexadec-9-enoyl-sn-glycerol 3-phosphate  (cytosol)
   Genes: PSHA_RS12720

184. CDP-diacylglycerol synthetase (n-C16:1) (rxn08310), EC 2.7.7.41
   CTP + 1,2-dihexadec-9-enoyl-sn-glycerol 3-phosphate <=> PPi + CDP-1,2-dihexadec-9-enoylglycerol  (cytosol)
   Genes: PSHA_RS10035

185. Phosphatidylserine syntase (n-C16:1) (rxn09209), EC 2.7.8.8
   L-Serine + CDP-1,2-dihexadec-9-enoylglycerol => CMP + H+ + phosphatidylserine dihexadec-9-enoyl  (cytosol)
   Genes: PSHA_RS08430

186. Phosphatidylserine decarboxylase (n-C16:1) (rxn09201), EC 4.1.1.65
   2 H+ + phosphatidylserine dihexadec-9-enoyl <=> CO2 + phosphatidylethanolamine dihexadec-9enoyl  (cytosol)
   Genes: PSHA_RS02355

187. Phospholipase A2 (phosphatidylethanolamine, n-C16:1) (periplasm) (rxn09155), EC 3.1.1.4
   H2O + phosphatidylethanolamine dihexadec-9enoyl <=> H+ + hexadecenoate + 1-Acyl-sn-glycero-3-phosphoethanolamine hexadec-9-enoyl  (cytosol)
   Genes: PSHA_RS00885

188. Lysophospholipase L2 (2-acylglycerophosphotidate, n-C16:1) (rxn08821), EC 3.1.1.5
   H2O + 2-hexadec-9-enoyl-sn-glycerol 3-phosphate <=> H+ + Glycerol-3-phosphate + hexadecenoate  (cytosol)
   Genes: PSHA_RS01850 or PSHA_RS00260

189. glycerol-3-phosphate dehydrogenase (menaquinone-8) (rxn08557), EC 1.1.99.5
   Glycerol-3-phosphate + Menaquinone 8 => Glycerone-phosphate + Menaquinol 8  (cytosol)
   Genes: PSHA_RS00950

190. Glycerone phosphate phosphohydrolase (alkaline optimum) (rxn00743), EC 3.1.3.1
   H2O + Glycerone-phosphate <=> Phosphate + H+ + Glycerone  (cytosol)
   Genes: PSHA_RS14625 and PSHA_RS14620 and PSHA_RS17240

191. fumarate reductase (rxn08527), EC 1.3.99.1
   Fumarate + Menaquinol 8 <=> Succinate + Menaquinone 8  (cytosol)
   Genes: PSHA_RS08095 and PSHA_RS08090 and PSHA_RS08085 and PSHA_RS08080

192. O-Succinyl-L-homoserine succinate-lyase (adding cysteine) (rxn01816), EC 4.2.99.9
   H+ + Succinate + Cystathionine <=> L-Cysteine + O-Succinyl-L-homoserine  (cytosol)
   Genes: PSHA_RS13400

193. Gly-Cys aminopeptidase (rxn12844), EC 3.4.11.2
   H2O + Gly-Cys <=> Glycine + L-Cysteine  (cytosol)
   Genes: PSHA_RS02985 or PSHA_RS16300 or (PSHA_RS05670 and PSHA_RS07310) or (PSHA_RS10065 and PSHA_RS11940) or PSHA_RS08210 or PSHA_RS12270

194. Gly-Phe aminopeptidase (rxn12846), EC 3.4.11.2
   H2O + Gly-Phe <=> Glycine + L-Phenylalanine  (cytosol)
   Genes: PSHA_RS02985 or PSHA_RS16300 or (PSHA_RS05670 and PSHA_RS07310) or (PSHA_RS10065 and PSHA_RS11940) or PSHA_RS08210 or PSHA_RS12270

195. aminopeptidase (rxn12637), EC 3.4.13.18
   H2O + gly-asp-L <=> Glycine + L-Aspartate  (cytosol)
   Genes: PSHA_RS02985 or PSHA_RS16300 or (PSHA_RS05670 and PSHA_RS07310) or (PSHA_RS10065 and PSHA_RS11940) or PSHA_RS08210 or PSHA_RS12270

196. aminopeptidase (rxn12634)
   H2O + gly-glu-L <=> L-Glutamate + Glycine  (cytosol)
   Genes: PSHA_RS02985 or PSHA_RS16300 or (PSHA_RS05670 and PSHA_RS07310) or (PSHA_RS10065 and PSHA_RS11940) or PSHA_RS08210 or PSHA_RS12270

197. aminopeptidase (rxn12640)
   H2O + ala-L-glu-L <=> L-Glutamate + L-Alanine  (cytosol)
   Genes: PSHA_RS02985 or PSHA_RS16300 or (PSHA_RS05670 and PSHA_RS07310) or (PSHA_RS10065 and PSHA_RS11940) or PSHA_RS08210 or PSHA_RS12270

198. (5-Glutamyl)-peptide:amino-acid 5-glutamyltransferase (rxn02792), EC 2.3.2.2
   L-Glutamate + H+ + L-3-Cyanoalanine => H2O + CO2 + gamma-Glutamyl-3-aminopropiononitrile  (cytosol)
   Genes: PSHA_RS07690

199. 4-Hydroxy-L-glutamate:2-oxoglutarate aminotransferase (rxn02339), EC 2.6.1.23
   2-Oxoglutarate + 4-Hydroxy-L-glutamate <=> L-Glutamate + 4-Hydroxy-2-oxoglutarate  (cytosol)
   Genes: PSHA_RS06515 or PSHA_RS04660 or PSHA_RS00305

200. 10-Formyltetrahydrofolate:L-glutamate ligase (ADP-forming) (rxn01210), EC 6.3.2.12
   ATP + L-Glutamate + 10-Formyltetrahydrofolate => ADP + Phosphate + H+ + 10-Formyl-THF-L-glutamate  (cytosol)
   Genes: PSHA_RS10265

201. aminopeptidase (rxn12636)
   H2O + H+ + met-L-ala-L <=> L-Alanine + L-Methionine  (cytosol)
   Genes: PSHA_RS02985 or PSHA_RS16300 or (PSHA_RS05670 and PSHA_RS07310) or (PSHA_RS10065 and PSHA_RS11940) or PSHA_RS08210 or PSHA_RS12270

202. aminopeptidase (rxn12644)
   H2O + ala-L-Thr-L <=> L-Alanine + L-Threonine  (cytosol)
   Genes: PSHA_RS02985 or PSHA_RS16300 or (PSHA_RS05670 and PSHA_RS07310) or (PSHA_RS10065 and PSHA_RS11940) or PSHA_RS08210 or PSHA_RS12270

203. aminopeptidase (rxn12642), EC 3.4.13.18
   H2O + Ala-His <=> L-Alanine + L-Histidine  (cytosol)
   Genes: PSHA_RS02985 or PSHA_RS16300 or (PSHA_RS05670 and PSHA_RS07310) or (PSHA_RS10065 and PSHA_RS11940) or PSHA_RS08210 or PSHA_RS12270

204. aminopeptidase (rxn12639), EC 3.4.13.18
   H2O + Ala-Gln <=> L-Alanine + L-Glutamine  (cytosol)
   Genes: PSHA_RS02985 or PSHA_RS16300 or (PSHA_RS05670 and PSHA_RS07310) or (PSHA_RS10065 and PSHA_RS11940) or PSHA_RS08210 or PSHA_RS12270

205. aminopeptidase (rxn12643), EC 3.4.13.18
   H2O + Ala-Leu <=> L-Alanine + L-Leucine  (cytosol)
   Genes: PSHA_RS02985 or PSHA_RS16300 or (PSHA_RS05670 and PSHA_RS07310) or (PSHA_RS10065 and PSHA_RS11940) or PSHA_RS08210 or PSHA_RS12270

206. aminopeptidase (rxn12641), EC 3.4.13.18
   H2O + L-alanylglycine <=> Glycine + L-Alanine  (cytosol)
   Genes: PSHA_RS02985 or PSHA_RS16300 or (PSHA_RS05670 and PSHA_RS07310) or (PSHA_RS10065 and PSHA_RS11940) or PSHA_RS08210 or PSHA_RS12270

207. aminopeptidase (rxn12645)
   H2O + gly-asn-L <=> Glycine + L-Asparagine  (cytosol)
   Genes: PSHA_RS02985 or PSHA_RS16300 or (PSHA_RS05670 and PSHA_RS07310) or (PSHA_RS10065 and PSHA_RS11940) or PSHA_RS08210 or PSHA_RS12270

208. Gly-Try aminopeptidase (rxn12847), EC 3.4.11.2
   H2O + Gly-Tyr <=> Glycine + L-Tyrosine  (cytosol)
   Genes: PSHA_RS02985 or PSHA_RS16300 or (PSHA_RS05670 and PSHA_RS07310) or (PSHA_RS10065 and PSHA_RS11940) or PSHA_RS08210 or PSHA_RS12270

209. aldehyde dehydrogenase (aminoacetaldehyde, NAD) (rxn05735)
   H2O + NAD + Aminoacetaldehyde <=> NADH + Glycine + 2 H+  (cytosol)
   Genes: PSHA_RS15910

210. aminopeptidase (rxn12638)
   H2O + gly-pro-L <=> Glycine + H+ + L-Proline  (cytosol)
   Genes: PSHA_RS02985 or PSHA_RS16300 or (PSHA_RS05670 and PSHA_RS07310) or (PSHA_RS10065 and PSHA_RS11940) or PSHA_RS08210 or PSHA_RS12270

211. Gly-Leu aminopeptidase (rxn12845), EC 3.4.11.2
   H2O + Gly-Leu <=> Glycine + L-Leucine  (cytosol)
   Genes: PSHA_RS02985 or PSHA_RS16300 or (PSHA_RS05670 and PSHA_RS07310) or (PSHA_RS10065 and PSHA_RS11940) or PSHA_RS08210 or PSHA_RS12270

212. aminopeptidase (rxn12635), EC 3.4.13.18
   H2O + Gly-Met <=> Glycine + L-Methionine  (cytosol)
   Genes: PSHA_RS02985 or PSHA_RS16300 or (PSHA_RS05670 and PSHA_RS07310) or (PSHA_RS10065 and PSHA_RS11940) or PSHA_RS08210 or PSHA_RS12270

213. aminopeptidase (rxn12646), EC 3.4.13.18
   H2O + Gly-Gln <=> Glycine + L-Glutamine  (cytosol)
   Genes: PSHA_RS02985 or PSHA_RS16300 or (PSHA_RS05670 and PSHA_RS07310) or (PSHA_RS10065 and PSHA_RS11940) or PSHA_RS08210 or PSHA_RS12270

214. thiazole phosphate synthesis (rxn09310)
   ATP + L-Tyrosine + L-Cysteine + 1-deoxy-D-xylulose5-phosphate => H2O + CO2 + PPi + AMP + L-Alanine + 4-Methyl-5--2-phosphoethyl-thiazole + 4-Hydroxy-benzylalcohol  (cytosol)
   Genes: (PSHA_RS00280 and PSHA_RS02340 and PSHA_RS02350) or (PSHA_RS02340 and PSHA_RS02350 and PSHA_RS05645) or (PSHA_RS02340 and PSHA_RS02350 and PSHA_RS08105)

215. aminopeptidase (rxn12633), EC 3.4.13.18
   H2O + ala-L-asp-L <=> L-Alanine + L-Aspartate  (cytosol)
   Genes: PSHA_RS02985 or PSHA_RS16300 or (PSHA_RS05670 and PSHA_RS07310) or (PSHA_RS10065 and PSHA_RS11940) or PSHA_RS08210 or PSHA_RS12270

216. C15815 + L-Tyrosine + Iminoglycine => 4-Methyl-5-(2-phosphoethyl)-thiazole (rxn07297)
   L-Tyrosine + Iminoglycine + C15815 <=> 4-Methyl-5--2-phosphoethyl-thiazole  (cytosol)
   Genes: PSHA_RS02340

217. L-phenylalanine,tetrahydrobiopterin:oxygen (rxn04989), EC 1.14.16.1
   O2 + L-Phenylalanine + Tetrahydrobiopterin => L-Tyrosine + 4a-Hydroxytetrahydrobiopterin  (cytosol)
   Genes: PSHA_RS10095

218. 4a-hydroxytetrahydrobiopterin hydro-lyase (rxn03236), EC 4.2.1.96
   4a-Hydroxytetrahydrobiopterin <=> H2O + Dihydrobiopterin  (cytosol)
   Genes: PSHA_RS10090

219. cysteine synthase (Thiosulfate) (rxn05733), EC 4.2.99.8
   H2S2O3 + O-Acetyl-L-serine + trdrd <=> Acetate + Sulfite + L-Cysteine + trdox  (cytosol)
   Genes: PSHA_RS09475

220. peptide-methionine:thioredoxin-disulfide S-oxidoreductase (rxn07438), EC 1.8.4.12
   H2O + trdox + Peptide-L-methionine <=> trdrd + Peptide-L-methionine (R)-S-oxide  (cytosol)
   Genes: PSHA_RS05340 or PSHA_RS07110

221. APSPTi (rxn05256), EC 1.8.4.10
   APS + trdrd => AMP + Sulfite + trdox  (cytosol)
   Genes: PSHA_RS00795

222. hydrogen peroxide reductase (thioredoxin) (rxn09296), EC 1.11.1.-
   H2O2 + trdrd => 2 H2O + trdox  (cytosol)
   Genes: PSHA_RS00575 and PSHA_RS17330

223. fumarate reductase (rxn08528), EC 1.3.99.1
   Fumarate + 2-Demethylmenaquinol 8 <=> Succinate + 2-Demethylmenaquinone 8  (cytosol)
   Genes: PSHA_RS08095 and PSHA_RS08090 and PSHA_RS08085 and PSHA_RS08080

224. NADH dehydrogenase (demethylmenaquinone-8 & 0 protons) (rxn08976), EC 1.6.5.2, 1.6.5.3
   NADH + H+ + 2-Demethylmenaquinone 8 => NAD + 2-Demethylmenaquinol 8  (cytosol)
   Genes: PSHA_RS15440

225. S-adenosylmethione:2-demethylmenaquinone methyltransferase (rxn10094)
   S-Adenosyl-L-methionine + 2-Demethylmenaquinone 8 => S-Adenosyl-homocysteine + H+ + Menaquinone 8  (cytosol)
   Genes: PSHA_RS14375

226. Methyltransferase (rxn11944), EC 2.1.1.-
   S-Adenosyl-homocysteine + H+ + 5-Methyltetrahydropteroyltri-L-glutamate <=> S-Adenosyl-L-methionine + Tetrahydropteroyltri-L-glutamate  (cytosol)
   Genes: PSHA_RS07240

227. Biotin synthase (rxn08180), EC 2.8.1.6
   S-Adenosyl-L-methionine + S + Dethiobiotin => L-Methionine + H+ + BIOT + 5'-Deoxyadenosine  (cytosol)
   Genes: PSHA_RS07890

228. NADH dehydrogenase (menaquinone-8 & 0 protons) (rxn08971), EC 1.6.5.3
   NADH + H+ + Menaquinone 8 => NAD + Menaquinol 8  (cytosol)
   Genes: PSHA_RS15440

229. dihydroorotic acid (menaquinone-8) (rxn08336), EC 1.3.3.1
   S-Dihydroorotate + Menaquinone 8 => Orotate + Menaquinol 8  (cytosol)
   Genes: PSHA_RS08180

230. Phosphatidylglycerol synthase (n-C14:1) (rxn09110), EC 2.7.8.5
   Glycerol-3-phosphate + CDP-1,2-ditetradec-7-enoylglycerol <=> CMP + Phosphatidylglycerophosphate ditetradec-7-enoyl  (cytosol)
   Genes: PSHA_RS15945 and PSHA_RS09455

231. phosphatidylglycerol phosphate phosphatase (n-C14:1) (rxn09103), EC 3.1.3.27
   H2O + Phosphatidylglycerophosphate ditetradec-7-enoyl => Phosphate + H+ + Phosphatidylglycerol ditetradec-7-enoyl  (cytosol)
   Genes: PSHA_RS11665

232. Phospholipase A1 (phosphatidylglycerol, n-C14:1) (periplasm) (rxn09139), EC 3.1.1.32
   H2O + Phosphatidylglycerol ditetradec-7-enoyl <=> H+ + tetradecenoate + 2-Acyl-sn-glycero-3-phosphoglycerol tetradec-7-enoyl  (cytosol)
   Genes: PSHA_RS00885

233. Phospholipase A2 (phosphatidylethanolamine, n-C14:1) (periplasm) (rxn09153), EC 3.1.1.4
   H2O + phosphatidylethanolamine ditetradec-7-enoyl <=> H+ + tetradecenoate + 1-Acyl-sn-glycero-3-phosphoethanolamine tetradec-7-enoyl  (cytosol)
   Genes: PSHA_RS00885

234. Phospholipase A2 (phosphatidylglycerol, n-C14:1) (periplasm) (rxn09160), EC 3.1.1.4
   H2O + Phosphatidylglycerol ditetradec-7-enoyl <=> H+ + tetradecenoate + 1-Acyl-sn-glycero-3-phosphoglycerol tetradec-7-enoyl  (cytosol)
   Genes: PSHA_RS00885

235. glycerol-3-phosphate acyltransferase (C18:1) (rxn08552), EC 2.3.1.15
   Glycerol-3-phosphate + Octadecenoyl-ACP => ACP + 1-octadec-11-enoyl-sn-glycerol 3-phosphate  (cytosol)
   Genes: (PSHA_RS08875 and PSHA_RS11360) or PSHA_RS00725

236. 1-octadec-7-enoyl-sn-glycerol 3-phosphate O-acyltransferase (n-C18:1) (rxn08089), EC 2.3.1.51
   Octadecenoyl-ACP + 1-octadec-11-enoyl-sn-glycerol 3-phosphate => ACP + 1,2-dioctadec-11-enoyl-sn-glycerol 3-phosphate  (cytosol)
   Genes: PSHA_RS12720

237. CDP-diacylglycerol synthetase (n-C18:1) (rxn08312), EC 2.7.7.41
   CTP + 1,2-dioctadec-11-enoyl-sn-glycerol 3-phosphate <=> PPi + CDP-1,2-dioctadec-11-enoylglycerol  (cytosol)
   Genes: PSHA_RS10035

238. Phosphatidylserine syntase (n-C18:1) (rxn09211), EC 2.7.8.8
   L-Serine + CDP-1,2-dioctadec-11-enoylglycerol => CMP + H+ + phosphatidylserine dioctadec-11-enoyl  (cytosol)
   Genes: PSHA_RS08430

239. Phosphatidylserine decarboxylase (n-C18:1) (rxn09203), EC 4.1.1.65
   2 H+ + phosphatidylserine dioctadec-11-enoyl <=> CO2 + phosphatidylethanolamine dioctadec-11-enoyl  (cytosol)
   Genes: PSHA_RS02355

240. Phospholipase A1 (phosphatidylethanolamine, n-C18:1) (periplasm) (rxn09136), EC 3.1.1.32
   H2O + phosphatidylethanolamine dioctadec-11-enoyl <=> H+ + octadecenoate + 2-Acyl-sn-glycero-3-phosphoethanolamine octadec-11-enoyl  (cytosol)
   Genes: PSHA_RS00885

241. Phospholipase A1 (phosphatidate, n-C18:1) (periplasm) (rxn09129), EC 3.1.1.32
   H2O + 1,2-dioctadec-11-enoyl-sn-glycerol 3-phosphate <=> H+ + octadecenoate + 2-octadec-11-enoyl-sn-glycerol 3-phosphate  (cytosol)
   Genes: PSHA_RS00885

242. diacylglycerol kinase (n-C18:1) (rxn08300), EC 2.7.1.107
   ATP + 1,2-Diacyl-sn-glycerol dioctadec-11-enoyl <=> ADP + 1,2-dioctadec-11-enoyl-sn-glycerol 3-phosphate  (cytosol)
   Genes: PSHA_RS13630 or PSHA_RS13685

243. fatty-acid--CoA ligase (hexadecenoate), peroxisomal (rxn09450), EC 6.2.1.3
   ATP + CoA + H+ + hexadecenoate => PPi + AMP + Hexadecenoyl-CoA  (cytosol)
   Genes: (PSHA_RS06855 and PSHA_RS17250) or (PSHA_RS10520 and PSHA_RS10530)

244. Phospholipase A2 (phosphatidate, n-C16:1) (periplasm) (rxn09148), EC 3.1.1.4
   H2O + 1,2-dihexadec-9-enoyl-sn-glycerol 3-phosphate <=> H+ + hexadecenoate + 1-hexadec-9-enoyl-sn-glycerol 3-phosphate  (cytosol)
   Genes: PSHA_RS00885

245. Phospholipase A2 (phosphatidylglycerol, n-C16:1) (periplasm) (rxn09162), EC 3.1.1.4
   H2O + Phosphatidylglycerol dihexadec-9-enoyl <=> H+ + hexadecenoate + 1-Acyl-sn-glycero-3-phosphoglycerol hexadec-9-enoyl  (cytosol)
   Genes: PSHA_RS00885

246. 1-hexadecanoyl-sn-glycerol 3-phosphate O-acyltransferase (n-C16:0) (rxn08086), EC 2.3.1.51
   Palmitoyl-ACP + 1-hexadecanoyl-sn-glycerol 3-phosphate => ACP + 1,2-dihexadecanoyl-sn-glycerol 3-phosphate  (cytosol)
   Genes: PSHA_RS12720

247. Phospholipase A2 (phosphatidylglycerol, n-C12:0) (periplasm) (rxn09158), EC 3.1.1.4
   H2O + Phosphatidylglycerol didodecanoyl <=> H+ + ddca + 1-Acyl-sn-glycero-3-phosphoglycerol dodecanoyl  (cytosol)
   Genes: PSHA_RS00885

248. 1-tetradec-7-enoyl-sn-glycerol 3-phosphate O-acyltransferase (n-C14:1) (rxn08085), EC 2.3.1.51
   Tetradecenoyl-ACP + 1-tetradec-7-enoyl-sn-glycerol 3-phosphate => ACP + 1,2-ditetradec-7-enoyl-sn-glycerol 3-phosphate  (cytosol)
   Genes: PSHA_RS12720

249. CDP-diacylglycerol synthetase (n-C14:1) (rxn08308), EC 2.7.7.41
   CTP + 1,2-ditetradec-7-enoyl-sn-glycerol 3-phosphate <=> PPi + CDP-1,2-ditetradec-7-enoylglycerol  (cytosol)
   Genes: PSHA_RS10035

250. Phosphatidylserine syntase (n-C14:1) (rxn09207), EC 2.7.8.8
   L-Serine + CDP-1,2-ditetradec-7-enoylglycerol => CMP + H+ + phosphatidylserine ditetradec-7-enoyl  (cytosol)
   Genes: PSHA_RS08430

251. Phosphatidylserine decarboxylase (n-C14:1) (rxn09199), EC 4.1.1.65
   2 H+ + phosphatidylserine ditetradec-7-enoyl <=> CO2 + phosphatidylethanolamine ditetradec-7-enoyl  (cytosol)
   Genes: PSHA_RS02355

252. myristoyl-1-acylglycerol-3-phosphate O-acyltransferase (rxn10212), EC 2.3.1.51
   Myristoyl-CoA + 1-tetradecanoyl-sn-glycerol 3-phosphate => CoA + 1,2-ditetradecanoyl-sn-glycerol 3-phosphate  (cytosol)
   Genes: PSHA_RS12720

253. CDP-diacylglycerol synthetase (n-C14:0) (rxn08307), EC 2.7.7.41
   CTP + 1,2-ditetradecanoyl-sn-glycerol 3-phosphate <=> PPi + CDP-1,2-ditetradecanoylglycerol  (cytosol)
   Genes: PSHA_RS10035

254. Phosphatidylserine syntase (n-C14:0) (rxn09206), EC 2.7.8.8
   L-Serine + CDP-1,2-ditetradecanoylglycerol => CMP + H+ + phosphatidylserine ditetradecanoyl  (cytosol)
   Genes: PSHA_RS08430

255. Phosphatidylserine decarboxylase (n-C14:0) (rxn09198), EC 4.1.1.65
   2 H+ + phosphatidylserine ditetradecanoyl <=> CO2 + phosphatidylethanolamine ditetradecanoyl  (cytosol)
   Genes: PSHA_RS02355

256. diacylglycerol kinase (n-C14:0) (rxn08295), EC 2.7.1.107
   ATP + 1,2-Diacyl-sn-glycerol ditetradecanoyl <=> ADP + 1,2-ditetradecanoyl-sn-glycerol 3-phosphate  (cytosol)
   Genes: PSHA_RS13630 or PSHA_RS13685

257. 1-tetradecanoyl-sn-glycerol 3-phosphate O-acyltransferase (n-C14:0) (rxn08084), EC 2.3.1.51
   Myristoyl-ACP + 1-tetradecanoyl-sn-glycerol 3-phosphate => ACP + 1,2-ditetradecanoyl-sn-glycerol 3-phosphate  (cytosol)
   Genes: PSHA_RS12720

258. 4-methyl-3-oxo-hexanoyl-ACP:NADP+ oxidoreductase (rxn05360), EC 1.1.1.0
   NADPH + H+ + 4-methyl-3-oxo-hexanoyl-ACP <=> NADP + 4-methyl-3-hydroxy-hexanoyl-ACP  (cytosol)
   Genes: (PSHA_RS09285 and PSHA_RS04370 and PSHA_RS10505 and PSHA_RS10615) or PSHA_RS08865 or PSHA_RS04275 or PSHA_RS04355

259. 4-methyl-3-hydroxy-hexanoyl-ACP hydro-lyase (rxn05361), EC 4.2.1.0
   4-methyl-3-hydroxy-hexanoyl-ACP <=> H2O + 4-methyl-trans-hex-2-enoyl-ACP  (cytosol)
   Genes: PSHA_RS10005

260. 4-methyl-trans-hex-2-enoyl-ACP:NAD+ oxidoreductase (A-specific) (rxn05433), EC 1.3.1.0
   NADH + H+ + 4-methyl-trans-hex-2-enoyl-ACP => NAD + 4-methyl-hexanoyl-ACP  (cytosol)
   Genes: PSHA_RS04295

261. 4-methyl-hexanoyl-ACP:malonyl-[acyl-carrier-protein] C-acyltransferase (decarboxylating) (rxn05363), EC 2.3.1.0
   H+ + Malonyl-acyl-carrierprotein- + 4-methyl-hexanoyl-ACP => CO2 + ACP + 6-methyl-3-oxo-octanoyl-ACP  (cytosol)
   Genes: (PSHA_RS08855 and PSHA_RS16310) or (PSHA_RS16310 and PSHA_RS06795)

262. 6-methyl-3-oxo-octanoyl-ACP:NADP+ oxidoreductase (rxn05364), EC 1.1.1.0
   NADPH + H+ + 6-methyl-3-oxo-octanoyl-ACP <=> NADP + 6-methyl-3-hydroxy-octanoyl-ACP  (cytosol)
   Genes: (PSHA_RS09285 and PSHA_RS04370 and PSHA_RS10505 and PSHA_RS10615) or PSHA_RS08865 or PSHA_RS04275 or PSHA_RS04355

263. 6-methyl-3-hydroxy-octanoyl-ACP hydro-lyase (rxn05365), EC 4.2.1.0
   6-methyl-3-hydroxy-octanoyl-ACP <=> H2O + 6-methyl-trans-oct-2-enoyl-ACP  (cytosol)
   Genes: PSHA_RS10005

264. 6-methyl-trans-oct-2-enoyl-ACP:NAD+ oxidoreductase (A-specific) (rxn05434), EC 1.3.1.0
   NADH + H+ + 6-methyl-trans-oct-2-enoyl-ACP => NAD + 6-methyl-octanoyl-ACP  (cytosol)
   Genes: PSHA_RS04295

265. 6-methyl-octanoyl-ACP:malonyl-[acyl-carrier-protein] C-acyltransferase (decarboxylating) (rxn05367), EC 2.3.1.0
   H+ + Malonyl-acyl-carrierprotein- + 6-methyl-octanoyl-ACP => CO2 + ACP + 8-methyl-3-oxo-decanoyl-ACP  (cytosol)
   Genes: (PSHA_RS08855 and PSHA_RS16310) or (PSHA_RS16310 and PSHA_RS06795)